Draft_meliloti_refined_model (diCenzo-GC/Tn-Core): genome-scale metabolic model of an organism or community that the file does not name
File Draft_meliloti_refined_model.mat in the GitHub repository diCenzo-GC/Tn-Core.

The model has 1698 reactions, 1666 metabolites and 1131 genes. Metabolites by compartment: cytosol 1568, extracellular space 98.
The model file names no subsystems; reactions are grouped by the subsystem or pathway that their identifiers have in BiGG, VMH, KEGG or MetaCyc, so a group may be only a fragment of its pathway.

Subsystems (reactions, genes):
- Reactions with no subsystem: 454, 343
- Transport: 117, 216
- Exchange and demand reactions: 100, 0
- Purine metabolism: 70, 102
- Pyrimidine metabolism: 49, 45
- Porphyrin and chlorophyll metabolism: 37, 27
- Fatty acid biosynthesis: 35, 20
- Arginine and proline metabolism: 33, 44
- Glycine, serine and threonine metabolism: 33, 44
- Valine, leucine and isoleucine degradation: 24, 22
- Glycolysis / Gluconeogenesis: 23, 34
- Glyoxylate and dicarboxylate metabolism: 23, 41
- Pentose phosphate pathway: 21, 25
- Cysteine and methionine metabolism: 20, 24
- Pentose and glucuronate interconversions: 20, 21
- Histidine metabolism: 20, 29
- Phenylalanine, tyrosine and tryptophan biosynthesis: 20, 19
- Fatty acid elongation: 19, 11
- Lipopolysaccharide biosynthesis: 18, 9
- Alanine, aspartate and glutamate metabolism: 17, 22
- Amino sugar and nucleotide sugar metabolism: 16, 25
- Nicotinate and nicotinamide metabolism: 16, 16
- Ubiquinone and other terpenoid-quinone biosynthesis: 16, 12
- Terpenoid backbone biosynthesis: 14, 8
- Folate biosynthesis: 13, 8
- Propanoate metabolism: 13, 16
- Pantothenate and CoA biosynthesis: 13, 9
- Valine, leucine and isoleucine biosynthesis: 13, 9
- Vitamin B6 metabolism: 12, 10
- Naphthalene degradation: 12, 12
- Pyruvate metabolism: 12, 18
- Citrate cycle (TCA cycle): 11, 10
- One carbon pool by folate: 11, 10
- Lysine degradation: 10, 9
- Biosynthesis of unsaturated fatty acids: 10, 2
- Lysine biosynthesis: 10, 7
- Starch and sucrose metabolism: 9, 9
- beta-Alanine metabolism: 9, 12
- Riboflavin metabolism: 9, 5
- Glycerophospholipid metabolism: 9, 11
- Inositol phosphate metabolism: 9, 10
- Fructose and mannose metabolism: 9, 12
- Galactose metabolism: 9, 17
- Glutathione metabolism: 8, 12
- Phenylpropanoid biosynthesis: 8, 3
- Peptidoglycan biosynthesis: 7, 7
- Streptomycin biosynthesis: 7, 9
- Primary bile acid biosynthesis: 7, 5
- Phenylalanine metabolism: 7, 12
- Thiamine metabolism: 7, 5
- Fatty Acid Degradation: 7, 14
- Retinol metabolism: 7, 9
- Benzoate degradation: 6, 12
- Tryptophan metabolism: 6, 7
- Tyrosine metabolism: 6, 11
- Nitrogen metabolism: 6, 10
- Ascorbate and aldarate metabolism: 6, 6
- Anthocyanin biosynthesis: 6, 1
- Carotenoid biosynthesis: 5, 2
- Phosphonate and phosphinate metabolism: 5, 6
- Glycerolipid metabolism: 5, 14
- Xylene degradation: 5, 2
- Geraniol degradation: 5, 5
- Carbon fixation in photosynthetic organisms: 5, 9
- Aminobenzoate degradation: 5, 5
- Methane metabolism: 4, 8
- L-idonate degradation: 4, 6
- Chlorocyclohexane and chlorobenzene degradation: 4, 3
- Polycyclic aromatic hydrocarbon degradation: 4, 4
- D-Glutamine and D-glutamate metabolism: 4, 4
- Dioxin degradation: 4, 3
- Butanoate metabolism: 4, 6
- Limonene and pinene degradation: 3, 3
- alpha-Linolenic acid metabolism: 3, 3
- Taurine and hypotaurine metabolism: 3, 3
- Steroid biosynthesis: 3, 5
- D-Alanine metabolism: 3, 3
- Drug metabolism - other enzymes: 3, 6
- Chloroalkane and chloroalkene degradation: 3, 35
- Drug metabolism - cytochrome P450: 3, 6
- Flavone and flavonol biosynthesis: 2, 2
- Caprolactam degradation: 2, 2
- glycerol-3-phosphate to cytochrome bo oxidase electron transfer: 2, 1
- Styrene degradation: 2, 4
- Fluorobenzoate degradation: 2, 2
- Carbon fixation pathways in prokaryotes: 2, 5
- Cyanoamino acid metabolism: 2, 2
- Toluene degradation: 2, 5
- Ether lipid metabolism: 2, 1
- D-Arginine and D-ornithine metabolism: 2, 1
- Selenocompound metabolism: 2, 2
- superpathway of chorismate metabolism: 2, 1
- Polyketide sugar unit biosynthesis: 2, 5
- adenosylcobalamin biosynthesis II (aerobic): 2, 1
- aerobic respiration I (cytochrome c): 2, 6
- Synthesis and degradation of ketone bodies: 2, 2
- Sulfur metabolism: 2, 2
- C5-Branched dibasic acid metabolism: 2, 2
- Zeatin biosynthesis: 2, 1
- long-chain fatty acid activation: 2, 1
- Lipid A-core biosynthesis (E. coli K-12): 2, 0
- Biosynthesis of siderophore group nonribosomal peptides: 1, 1
- superpathway of purines degradation in plants: 1, 1
- homospermidine biosynthesis: 1, 1
- superpathway of (Kdo)2-lipid A biosynthesis: 1, 1
- (aminomethyl)phosphonate degradation: 1, 1
- Tropane, piperidine and pyridine alkaloid biosynthesis: 1, 1
- anaerobic aromatic compound degradation (Thauera aromatica): 1, 2
- 2-deoxy-D-glucose 6-phosphate degradation: 1, 1
- pyruvate fermentation to opines: 1, 2
- Sphingolipid metabolism: 1, 1
- fructan biosynthesis: 1, 1
- Steroid hormone biosynthesis: 1, 1
- citrate lyase activation: 1, 1
- Butirosin and neomycin biosynthesis: 1, 1
- superpathway of phospholipid biosynthesis I (bacteria): 1, 2
- Isoquinoline alkaloid biosynthesis: 1, 1
- Clavulanic acid biosynthesis: 1, 1
- acetyl-CoA fermentation to butanoate II: 1, 1
- succinoglycan biosynthesis: 1, 2
- Indole alkaloid biosynthesis: 1, 2
- superoxide radicals degradation: 1, 2
- choline-O-sulfate degradation: 1, 1
- Diterpenoid biosynthesis: 1, 1
- rubber biosynthesis: 1, 1
- Biotin metabolism: 1, 1
- sophoraflavanone G biosynthesis: 1, 1
- galactitol degradation: 1, 1
- formaldehyde oxidation II (glutathione-dependent): 1, 3
- heterolactic fermentation: 1, 1
- superpathway of phospholipid biosynthesis II (plants): 1, 1
- ATP biosynthesis: 1, 6
- Ethylbenzene degradation: 1, 2
- Penicillin and cephalosporin biosynthesis: 1, 3
- L-isoleucine degradation II: 1, 1
- L-carnitine degradation II: 1, 1
- Metabolism of xenobiotics by cytochrome P450: 1, 6
- Glycosphingolipid biosynthesis - ganglio series: 1, 1
- pyruvate to cytochrome bo oxidase electron transfer: 1, 1
- L-lysine biosynthesis V: 1, 1
- L-valine degradation I: 1, 1
- Sesquiterpenoid and triterpenoid biosynthesis: 1, 1
- Atrazine degradation: 1, 2
- superpathway of cytosolic glycolysis (plants), pyruvate dehydrogenase and TCA cycle: 1, 3
- trehalose biosynthesis I: 1, 1
- superpathway of histidine, purine, and pyrimidine biosynthesis: 1, 1
- pentose phosphate pathway (oxidative branch) I: 1, 1
- Monoterpenoid biosynthesis: 1, 1
- sorbitol biosynthesis II: 1, 3
- 2'-deoxymugineic acid phytosiderophore biosynthesis: 1, 1
- L-lysine biosynthesis I: 1, 0

Biomass reaction GramNegativeBiomass auto biomass: 40.1102 ATP + 0.50987 Glycine + 0.00309647 GSH + 0.00309647 TPP + 35.5403 H2O + 0.200831 L-Aspartate + 0.179456 L-Serine + 0.00309647 CoA + 0.219088 L-Glutamate + 0.0761465 L-Cysteine + 0.00309647 NAD + 0.0199272 dCTP + 0.00309647 NADP + 0.00309647 S-Adenosyl-L-methionine + 0.285438 L-Lysine + 0.00309647 ACP + DNA replication + 0.00309647 Ubiquinone-8 + 0.135407 GTP + 0.00309647 Sulfate + 0.0841036 CTP + 0.00309647 10-Formyltetrahydrofolate + 0.010648 Phosphatidylglycerol dioctadecanoyl + 0.010648 Stearoylcardiolipin (B. subtilis) + 0.00309647 Putrescine + 0.00309647 Spermidine + 0.00309647 FAD + 0.00309647 5-Methyltetrahydrofolate + 0.154519 L-Phenylalanine + 0.00309647 Pyridoxal phosphate + 0.0792636 L-Histidine + 0.219088 L-Glutamine + 0.200831 L-Asparagine + 0.427934 L-Alanine + 0.00309647 Menaquinone 8 + 0.00309647 2-Demethylmenaquinone 8 + 0.010648 Diisoheptadecanoylphosphatidylglycerol + 0.010648 Isoheptadecanoylcardiolipin (B. subtilis) + 0.010648 Dianteisoheptadecanoylphosphatidylglycerol + 0.010648 Anteisoheptadecanoylcardiolipin (B. subtilis) + 0.010648 phosphatidylethanolamine dioctadecanoyl + 0.00309647 Ca2+ + 0.00309647 Cu2+ + 0.00309647 Tetrahydrofolate + 0.246697 L-Arginine + 0.00309647 Riboflavin + 0.375389 L-Leucine + 0.0121101 TTP + 0.184355 L-Proline + 0.120677 L-Tyrosine + 0.127801 L-Methionine + 0.241799 L-Isoleucine + 0.00309647 Zn2+ + 0.0121101 dATP + 0.211073 L-Threonine + 0.0908319 UTP + RNA transcription + 0.0472019 L-Tryptophan + 0.352233 L-Valine + 0.00309647 Heme + Protein biosynthesis + 0.00309647 fe3 + 0.0199272 dGTP + 0.00309647 Mg + 0.00309647 K+ + 0.00309647 Cl- + 0.00309647 Co2+ + 0.00309647 Calomide + 0.00309647 Mn2+ + 0.010648 Dianteisoheptadecanoylphosphatidylethanolamine + 0.00309647 Siroheme + 0.00309647 Fe2+ + 0.0250106 Bactoprenyl diphosphate + 0.0250106 Peptidoglycan polymer (n subunits) + 0.010648 Diisoheptadecanoylphosphatidylethanolamine + 0.0250106 core oligosaccharide lipid A => 0.484593 PPi + 40 H+ + 40 ADP + 39.9969 Phosphate + 0.00309647 apo-ACP + 0.00309647 Cobinamide + 0.00309647 Dimethylbenzimidazole + 0.0250106 Peptidoglycan polymer (n-1 subunits) + Biomass